C5-branched dibasic acid metabolism in Homo sapiens
Subsystem of Th2_SpecificModel_matlab (HelikarLab/COMO), a genome-scale metabolic model of Homo sapiens. It holds 8 reactions and 3 genes.

- CoA + GTP + Itaconic Acid ⇌ GDP + Itaconyl Coenzyme A + Orthophosphate in the mitochondrion. Itaconate--CoA ligase (GDP-forming), mitochondrial (EC 6.2.1.4), encoded by (SUCLG1) and (SUCLG2).
- CoA + GTP + Mesaconate ⇌ GDP + Mesaconyl Coenzyme A + Orthophosphate in the mitochondrion. Mesaconate--CoA ligase (GDP-forming) (EC 6.2.1.4), encoded by (SUCLG1) and (SUCLG2).
- H2O + Mesaconyl Coenzyme A → Acetyl Coenzyme A + Pyruvate in the mitochondrion. Mesaconyl-CoA pyruvate-lyase (EC 4.1.3.25), no gene assigned. also EC 4.1.3.22 NCD
- (3S)-Citramalyl Coenzyme A ⇌ H2O + Mesaconyl Coenzyme A in the mitochondrion. Methylglutaconase, mitochondrial, no gene assigned.
- H2O + Itaconyl Coenzyme A ⇌ (3S)-Citramalyl Coenzyme A in the mitochondrion. L-Citramalyl-CoA hydro-lyase, mitochondrial (EC 4.2.1.56), no gene assigned.
- (3S)-Citramalyl Coenzyme A → Acetyl Coenzyme A + Pyruvate in the mitochondrion. L-Citramalyl-CoA pyruvate-lyase (EC 4.1.3.25), no gene assigned. also EC 4.1.3.22 NCD
- ATP + CoA + Itaconic Acid → ADP + Itaconyl Coenzyme A + Orthophosphate in the mitochondrion. Itaconate  CoA ligase  ADP forming   mitochondrial (EC 6.2.1.5), encoded by (SUCLG1) and (SUCLA2).
- ATP + CoA + Mesaconate → ADP + Mesaconyl Coenzyme A + Orthophosphate in the mitochondrion. Mesaconate--CoA ligase (ADP-forming), mitochondrial (EC 6.2.1.5), encoded by (SUCLG1) and (SUCLA2).